# Cardiolipin Biosynthesis CL(a-13:0/i-16:0/a-21:0/i-15:0) (SMP0046625, PW047531)

Organism: Homo sapiens
Category: Disease

## Summary
Cardiolipin (CL) is an important component of the inner mitochondrial membrane where it constitutes about 20% of the total lipid composition. It is essential for the optimal function of numerous enzymes that are involved in mitochondrial energy metabolism. (Wikipedia) Cardiolipin biosynthesis occurs mainly in the mitochondria, but there also exists an alternative synthesis route for CDP-diacylglycerol that takes place in the endoplasmic reticulum. This second route may supplement this pathway. All membrane-localized enzymes are coloured dark green in the image. First, dihydroxyacetone phosphate (or glycerone phosphate) from glycolysis is used by the cytosolic enzyme glycerol-3-phosphate dehydrogenase [NAD(+)] to synthesize sn-glycerol 3-phosphate. Second, the mitochondrial outer membrane enzyme glycerol-3-phosphate acyltransferase esterifies an acyl-group to the sn-1 position of sn-glycerol 3-phosphate to form 1-acyl-sn-glycerol 3-phosphate (lysophosphatidic acid or LPA). Third, the enzyme 1-acyl-sn-glycerol-3-phosphate acyltransferase converts LPA into phosphatidic acid (PA or 1,2-diacyl-sn-glycerol 3-phosphate) by esterifying an acyl-group to the sn-2 position of the glycerol backbone. PA is then transferred to the inner mitochondrial membrane to continue cardiolipin synthesis. Fourth, magnesium-dependent phosphatidate cytidylyltransferase catalyzes the conversion of PA into CDP-diacylglycerol. Fifth, CDP-diacylglycerol--glycerol-3-phosphate 3-phosphatidyltransferase synthesizes phosphatidylglycerophosphate (PGP). Sixth, phosphatidylglycerophosphatase and protein-tyrosine phosphatase dephosphorylates PGP to form phosphatidylglycerol (PG). Last, cardiolipin synthase catalyzes the synthesis of cardiolipin by transferring a phosphatidyl group from a second CDP-diacylglycerol to PG. It requires a divalent metal cation cofactor. Newly synthesized cardiolipins undergo remodeling, a process carried out by the enzyme tafazzin. A mutated tafazzin gene disrupts this post-synthetic remodeling and causes Barth syndrome (BTHS), an X-linked human disease (PMID: 16973164). BTHS patients seem to lack acyl specificity and consequently, many potential cardiolipin species can exist (PMID: 16226238).

## Proteins
Phosphatidate cytidylyltransferase 2 (CDS2, O95674); Cardiolipin synthase (CRLS1, Q9UJA2); CDP-diacylglycerol--glycerol-3-phosphate 3-phosphatidyltransferase, mitochondrial (PGS1, Q32NB8); Glycerol-3-phosphate acyltransferase 1, mitochondrial (GPAM, Q9HCL2); Glycerol-3-phosphate dehydrogenase [NAD(+)], cytoplasmic (GPD1, P21695); Phosphatidylglycerophosphatase and protein-tyrosine phosphatase 1 (PTPMT1, Q8WUK0); 1-acyl-sn-glycerol-3-phosphate acyltransferase epsilon (AGPAT5, Q9NUQ2)

## Metabolites
Anteisotridecanoyl-CoA; CDP-DG(a-13:0/i-16:0); CDP-DG(a-21:0/i-15:0); CL(a-13:0/i-16:0/a-21:0/i-15:0); Coenzyme A; Cytidine monophosphate; Cytidine triphosphate; Dihydroxyacetone phosphate; Glycerol 3-phosphate; Hydrogen Ion; Isohexadecanoyl-CoA; LPA(a-13:0/0:0); NAD; NADH; PA(a-13:0/i-16:0); PG(a-13:0/i-16:0); PGP(a-13:0/i-16:0); Phosphate; Pyrophosphate; Water

## Reactions and transport
1. NADH + Dihydroxyacetone phosphate + Hydrogen Ion => NAD + Glycerol 3-phosphate; catalyst: Glycerol-3-phosphate dehydrogenase [NAD(+)], cytoplasmic (GPD1)
2. Anteisotridecanoyl-CoA + Glycerol 3-phosphate => Coenzyme A + LPA(a-13:0/0:0); catalyst: Glycerol-3-phosphate acyltransferase 1, mitochondrial (GPAM)
3. Isohexadecanoyl-CoA + LPA(a-13:0/0:0) => Coenzyme A + PA(a-13:0/i-16:0); catalyst: 1-acyl-sn-glycerol-3-phosphate acyltransferase epsilon (AGPAT5)
4. Cytidine triphosphate + PA(a-13:0/i-16:0) => CDP-DG(a-13:0/i-16:0) + Pyrophosphate; catalyst: Phosphatidate cytidylyltransferase 2 (CDS2); EC 2.7.7.41
5. CDP-DG(a-13:0/i-16:0) + Glycerol 3-phosphate => Cytidine monophosphate + PGP(a-13:0/i-16:0); catalyst: CDP-diacylglycerol--glycerol-3-phosphate 3-phosphatidyltransferase, mitochondrial (PGS1); EC 2.7.8.5
6. Water + PGP(a-13:0/i-16:0) => Phosphate + PG(a-13:0/i-16:0); catalyst: Phosphatidylglycerophosphatase and protein-tyrosine phosphatase 1 (PTPMT1)
7. CDP-DG(a-21:0/i-15:0) + PG(a-13:0/i-16:0) => CL(a-13:0/i-16:0/a-21:0/i-15:0) + Cytidine monophosphate; catalyst: Cardiolipin synthase (CRLS1)

## Linked pathways
Glycolysis via Dihydroxyacetone phosphate

## References
PMID 16678169, PMID 21173190, PMID 22409430, PMID 18238778, PMID 16460752, PMID 24549054, PMID 7772607, PMID 14702039, PMID 17974005